AGORA2 Klebsiella pneumoniae subsp pneumoniae ST258 K26BO: Squalene and cholesterol synthesis
Organism: Klebsiella pneumoniae subsp pneumoniae ST258 K26BO
4 reactions and 8 genes.
Reactions are grouped by the subsystem they have in other AGORA2 strains.

1. Diphosphomevalonate Decarboxylase, Cytosol
   (R)-5-Diphosphomevalonate + ATP -> ADP + CO2 + Isopentenyl diphosphate + phosphate  (cytoplasm)
   Genes: WP_002884329.1

2. Isopentenyl-Diphosphate D-Isomerase, EC 5.3.3.2
   Isopentenyl diphosphate <-> Dimethylallyl diphosphate  (cytoplasm)
   Genes: BN426_RS05325 or WP_002916298.1

3. (2E,6E)-farnesyl-diphosphate diphosphate-lyase(alpha-farnesene-forming)
   Farnesyl diphosphate <-> alpha-Farnesene + Diphosphate  (cytoplasm)
   Genes: BN426_RS18375 or WP_002913342.1

4. Mevalonate Kinase (ATP) Cytosol
   ATP + (R)-mevalonate -> (R)-5-phosphonatomevalonate(3-) + ADP + H+  (cytoplasm)
   Genes: BN426_RS19235 or WP_002890286.1 or WP_004151053.1

Genes: WP_002884329.1, BN426_RS18375, WP_002913342.1, BN426_RS05325, WP_002916298.1, BN426_RS19235, WP_002890286.1, WP_004151053.1